AGORA2 Acinetobacter baumannii SDF: Naphthalene degradation
Organism: Acinetobacter baumannii SDF
3 reactions and 1 gene.

- 4-Hydroxymethylsalicylate + 2 H+ + NADH + O2 → 4-Hydroxymethylcatechol + CO2 + H2O + NAD+ in the cytosol. salicylate,NADH:oxygen oxidoreductase (EC 1.14.13.1), encoded by Acinetobacter_baumannii_SDF__.RAST.CDS.3370.
- 2 H+ + m-Cresotic acid + NADH + O2 → 4-Methylcatechol + CO2 + H2O + NAD+ in the cytosol. salicylate,NADH:oxygen oxidoreductase (EC 1.14.13.1), encoded by Acinetobacter_baumannii_SDF__.RAST.CDS.3370.
- 3-Methylsalicylate + 2 H+ + NADH + O2 → 3-Methylcatechol + CO2 + H2O + NAD+ in the cytosol. salicylate,NADH:oxygen oxidoreductase (EC 1.14.13.1), encoded by Acinetobacter_baumannii_SDF__.RAST.CDS.3370.